# Cardiolipin Biosynthesis CL(i-13:0/i-15:0/i-19:0/a-17:0)[rac] (SMP0434485)

Organism: Homo sapiens
Category: Metabolite Pathway / Metabolic

## Description
Cardiolipin (CL) is an important component of the inner mitochondrial membrane where it constitutes about 20% of the total lipid composition. It is essential for the optimal function of numerous enzymes that are involved in mitochondrial energy metabolism (Wikipedia). Cardiolipin biosynthesis occurs mainly in the mitochondria, but there also exists an alternative synthesis route for CDP-diacylglycerol that takes place in the endoplasmic reticulum. This second route may supplement this pathway. All membrane-localized enzymes are coloured dark green in the image. First, dihydroxyacetone phosphate (or glycerone phosphate) from glycolysis is used by the cytosolic enzyme glycerol-3-phosphate dehydrogenase [NAD(+)] to synthesize sn-glycerol 3-phosphate. Second, the mitochondrial outer membrane enzyme glycerol-3-phosphate acyltransferase esterifies an acyl-group to the sn-1 position of sn-glycerol 3-phosphate to form 1-acyl-sn-glycerol 3-phosphate (lysophosphatidic acid or LPA). Third, the enzyme 1-acyl-sn-glycerol-3-phosphate acyltransferase converts LPA into phosphatidic acid (PA or 1,2-diacyl-sn-glycerol 3-phosphate) by esterifying an acyl-group to the sn-2 position of the glycerol backbone. PA is then transferred to the inner mitochondrial membrane to continue cardiolipin synthesis. Fourth, magnesium-dependent phosphatidate cytidylyltransferase catalyzes the conversion of PA into CDP-diacylglycerol. Fifth, CDP-diacylglycerol--glycerol-3-phosphate 3-phosphatidyltransferase synthesizes phosphatidylglycerophosphate (PGP). Sixth, phosphatidylglycerophosphatase and protein-tyrosine phosphatase dephosphorylates PGP to form phosphatidylglycerol (PG). Last, cardiolipin synthase catalyzes the synthesis of cardiolipin by transferring a phosphatidyl group from a second CDP-diacylglycerol to PG. It requires a divalent metal cation cofactor.

## Proteins
Glycerol-3-phosphate dehydrogenase [NAD(+)], cytoplasmic (GPD1, P21695); 1-Acyl-sn-glycerol-3-phosphate acyltransferase epsilon (AGPAT5, Q9NUQ2); Phosphatidate cytidylyltransferase 2 (CDS2, O95674); CDP-diacylglycerol--glycerol-3-phosphate 3-phosphatidyltransferase, mitochondrial (PGS1, Q32NB8); Phosphatidylglycerophosphatase and protein-tyrosine phosphatase 1 (PTPMT1, Q8WUK0); Cardiolipin synthase (CRLS1, Q9UJA2); Glycerol-3-phosphate acyltransferase

## Genes in the diagram
GPAM

## Metabolites
CDP-DG(i-13:0/i-15:0); CDP-DG(i-19:0/a-17:0); Coenzyme A; Cytidine monophosphate; Cytidine triphosphate; Dihydroxyacetone phosphate; Glycerol 3-phosphate; Hydrogen Ion; Isopentadecanoyl-CoA; Isotridecanoyl-CoA; LysoPA(i-13:0/0:0); NAD; NADH; PA(i-13:0/i-15:0); PG(16:0/16:0); PGP(i-13:0/i-15:0); Phosphate; Pyrophosphate; Water

## Reactions among these elements
1. Dihydroxyacetone phosphate + NADH => Glycerol 3-phosphate + NAD; enzyme: Glycerol-3-phosphate dehydrogenase [NAD(+)], cytoplasmic (GPD1)
2. Isotridecanoyl-CoA + Glycerol 3-phosphate => Coenzyme A + LysoPA(i-13:0/0:0); enzyme: Glycerol-3-phosphate acyltransferase (GPAM)
3. LysoPA(i-13:0/0:0) + Isopentadecanoyl-CoA => PA(i-13:0/i-15:0) + Coenzyme A; enzyme: 1-Acyl-sn-glycerol-3-phosphate acyltransferase epsilon (AGPAT5)
4. Cytidine triphosphate + PA(i-13:0/i-15:0) => Pyrophosphate + CDP-DG(i-13:0/i-15:0); enzyme: Phosphatidate cytidylyltransferase 2 (CDS2)
5. CDP-DG(i-13:0/i-15:0) + Glycerol 3-phosphate => PGP(i-13:0/i-15:0) + Cytidine monophosphate; enzyme: CDP-diacylglycerol--glycerol-3-phosphate 3-phosphatidyltransferase, mitochondrial (PGS1)

## References
PMID 16678169, PMID 21173190, PMID 16460752, PMID 24549054, PMID 7772607, PMID 14702039, PMID 17974005